Transport, Outer Membrane Porin in Lactobacillus saerimneri DSM 16049
Subsystem of EMBL GEMs Lactobacillus saerimneri DSM 16049, a genome-scale metabolic model of Lactobacillus saerimneri DSM 16049. It holds 30 reactions and 1 gene.
The model file names no subsystems; reactions are grouped by the subsystem or pathway that their identifiers have in BiGG, VMH, KEGG or MetaCyc, so a group may be only a fragment of its pathway.

1. 23cAMP transport via diffusion (extracellular to periplasm)
   2',3'-Cyclic AMP [extracellular space] ⇌ 2',3'-Cyclic AMP [periplasm]

2. 23cCMP transport via diffusion (extracellular to periplasm)
   2',3'-Cyclic CMP [extracellular space] ⇌ 2',3'-Cyclic CMP [periplasm]

3. 23cGMP transport via diffusion (extracellular to periplasm)
   2',3'-Cyclic GMP [extracellular space] ⇌ 2',3'-Cyclic GMP [periplasm]

4. 23cUMP transport via diffusion (extracellular to periplasm)
   2',3'-Cyclic UMP [extracellular space] ⇌ 2',3'-Cyclic UMP [periplasm]

5. Aminoimidazole riboside transport via diffusion extracellular to periplasm
   Aminoimidazole-riboside [extracellular space] ⇌ Aminoimidazole-riboside [periplasm]

6. L-alanine transport via diffusion (extracellular to periplasm)
   L-Alanine [extracellular space] ⇌ L-Alanine [periplasm]

7. L-arabinose transport via diffusion (extracellular to periplasm)
   L-Arabinose [extracellular space] ⇌ L-Arabinose [periplasm]

8. L-arginine transport via diffusion (extracellular to periplasm)
   L-Arginine [extracellular space] ⇌ L-Arginine [periplasm]

9. Beta-alanine transport via diffusion (extracellular to periplasm)
   Beta-Alanine [extracellular space] ⇌ Beta-Alanine [periplasm]

10. Cadmium (Cd+2) transport via diffusion (extracellular to periplasm)
   Cadmium [extracellular space] ⇌ Cadmium [periplasm]

11. Chloride (Cl-1) transport via diffusion (extracellular to periplasm)
   Chloride [extracellular space] ⇌ Chloride [periplasm]

12. Copper (Cu+1) transport via diffusion (extracellular to periplasm)
   Cu+ [extracellular space] ⇌ Cu+ [periplasm]

13. Cytidine transport via diffusion (extracellular to periplasm)
   Cytidine [extracellular space] ⇌ Cytidine [periplasm]

14. D-Alanine transport via diffusion (extracellular to periplasm)
   D-Alanine [extracellular space] ⇌ D-Alanine [periplasm]

15. D-arabinose transport via diffusion (extracellular to periplasm)
   D Arabinose [extracellular space] ⇌ D Arabinose [periplasm]
   Genes: WP_027826697.1

16. D-serine transport via diffusion (extracellular to periplasm)
   D-Serine [extracellular space] ⇌ D-Serine [periplasm]

17. Iron (II) transport via diffusion (extracellular to periplasm)
   Fe2+ [extracellular space] ⇌ Fe2+ [periplasm]

18. D-galactose transport via diffusion (extracellular to periplasm)
   D-Galactose [extracellular space] ⇌ D-Galactose [periplasm]

19. Glycerol-3-phosphate transport via diffusion (extracellular to periplasm)
   Glycerol 3-phosphate [extracellular space] ⇌ Glycerol 3-phosphate [periplasm]

20. Glycine transport via diffusion (extracellular to periplasm)
   Glycine [extracellular space] ⇌ Glycine [periplasm]

21. Guanosine transport via diffusion (extracellular to periplasm)
   Guanosine [extracellular space] ⇌ Guanosine [periplasm]

22. H2O transport via diffusion (extracellular to periplasm)
   H2O [extracellular space] ⇌ H2O [periplasm]
   Genes: none (spontaneous)

23. Potassium transport via diffusion (extracellular to periplasm)
   Potassium [extracellular space] ⇌ Potassium [periplasm]

24. L-lysine transport via diffusion (extracellular to periplasm)
   L-Lysine [extracellular space] ⇌ L-Lysine [periplasm]

25. Melibiose transport via diffusion (extracellular to periplasm)
   Melibiose [extracellular space] ⇌ Melibiose [periplasm]

26. Ammonia transport via diffusion (extracellular to periplasm)
   Ammonium [extracellular space] ⇌ Ammonium [periplasm]
   Genes: none (spontaneous)

27. Ornithine transport via diffusion (extracellular to periplasm)
   Ornithine [extracellular space] ⇌ Ornithine [periplasm]

28. L-phenylalanine transport via diffusion (extracellular to periplasm)
   L-Phenylalanine [extracellular space] ⇌ L-Phenylalanine [periplasm]

29. Phosphate transport via diffusion (extracellular to periplasm)
   Phosphate [extracellular space] ⇌ Phosphate [periplasm]

30. L-tyrosine transport via diffusion (extracellular to periplasm)
   L-Tyrosine [extracellular space] ⇌ L-Tyrosine [periplasm]